tetrapyrrole biosynthesis I (from glutamate) in an organism or community that the file does not name
Subsystem of bin_169 (David-Lee86/min-com-choc), a genome-scale metabolic model of an organism or community that the file does not name. It holds 6 reactions and 9 genes.

reaction | equation | compartment | EC | gene rule | PMID
GLURS-RXN: Glutamate--tRNA ligase | a tRNAglu + L-glutamate + ATP => an L-glutamyl-[tRNAGlu] + diphosphate + AMP | cytosol | - | bin_169_contig67_99152_100573_- | -
GLUTRNAREDUCT-RXN: glutamyl-tRNA reductase | an L-glutamyl-[tRNAGlu] + NADPH + H+ => (S)-4-amino-5-oxopentanoate + NADP+ + a tRNAglu | cytosol | - | (bin_169_contig59_54023_54382_-) or (bin_169_contig69_55947_56783_-) or (bin_169_contig69_56801_57202_-) | -
GSAAMINOTRANS-RXN: (S)-4-Amino-5-oxopentanoate 4,5-aminomutase | (S)-4-amino-5-oxopentanoate => 5-aminolevulinate | cytosol | - | bin_169_contig46_50628_51908_+ | -
PORPHOBILSYNTH-RXN: 5-Aminolevulinate hydro-lyase(adding 5-aminolevulinate and | 2 5-aminolevulinate => H+ + 2 H2O + porphobilinogen | cytosol | - | bin_169_contig48_127281_128258_+ | -
OHMETHYLBILANESYN-RXN: Porphobilinogen ammonia-lyase (polymerizing) | 4 porphobilinogen + H2O => preuroporphyrinogen + 4 ammonium | cytosol | - | bin_169_contig47_50719_51672_+ | -
UROGENIIISYN-RXN: Hydroxymethylbilane hydro-lyase(cyclizing) | preuroporphyrinogen => uroporphyrinogen-III + H2O | cytosol | - | (bin_169_contig47_51669_52409_+) or (bin_169_contig47_52552_53562_+) | -

Genes: bin_169_contig67_99152_100573_-, bin_169_contig48_127281_128258_+, bin_169_contig47_51669_52409_+, bin_169_contig47_52552_53562_+, bin_169_contig47_50719_51672_+, bin_169_contig46_50628_51908_+, bin_169_contig59_54023_54382_-, bin_169_contig69_55947_56783_-, bin_169_contig69_56801_57202_-